# Cardiolipin Biosynthesis CL(i-13:0/i-24:0/i-19:0/a-25:0)[rac] (PW567194)

Organism: Mus musculus
Category: Metabolic
Propagated by homology from PW520260

## Summary
Cardiolipin (CL) is an important component of the inner mitochondrial membrane where it constitutes about 20% of the total lipid composition. It is essential for the optimal function of numerous enzymes that are involved in mitochondrial energy metabolism (Wikipedia). Cardiolipin biosynthesis occurs mainly in the mitochondria, but there also exists an alternative synthesis route for CDP-diacylglycerol that takes place in the endoplasmic reticulum. This second route may supplement this pathway. All membrane-localized enzymes are coloured dark green in the image. First, dihydroxyacetone phosphate (or glycerone phosphate) from glycolysis is used by the cytosolic enzyme glycerol-3-phosphate dehydrogenase [NAD(+)] to synthesize sn-glycerol 3-phosphate. Second, the mitochondrial outer membrane enzyme glycerol-3-phosphate acyltransferase esterifies an acyl-group to the sn-1 position of sn-glycerol 3-phosphate to form 1-acyl-sn-glycerol 3-phosphate (lysophosphatidic acid or LPA). Third, the enzyme 1-acyl-sn-glycerol-3-phosphate acyltransferase converts LPA into phosphatidic acid (PA or 1,2-diacyl-sn-glycerol 3-phosphate) by esterifying an acyl-group to the sn-2 position of the glycerol backbone. PA is then transferred to the inner mitochondrial membrane to continue cardiolipin synthesis. Fourth, magnesium-dependent phosphatidate cytidylyltransferase catalyzes the conversion of PA into CDP-diacylglycerol. Fifth, CDP-diacylglycerol--glycerol-3-phosphate 3-phosphatidyltransferase synthesizes phosphatidylglycerophosphate (PGP). Sixth, phosphatidylglycerophosphatase and protein-tyrosine phosphatase dephosphorylates PGP to form phosphatidylglycerol (PG). Last, cardiolipin synthase catalyzes the synthesis of cardiolipin by transferring a phosphatidyl group from a second CDP-diacylglycerol to PG. It requires a divalent metal cation cofactor.

## Reactions among these elements
1. Dihydroxyacetone phosphate + NADH => Glycerol 3-phosphate + NAD; enzyme: Glycerol-3-phosphate dehydrogenase [NAD(+)], cytoplasmic (Gpd1)
2. Isotridecanoyl-CoA + Glycerol 3-phosphate => Coenzyme A + LysoPA(i-13:0/0:0); enzyme: Glycerol-3-phosphate acyltransferase
3. LysoPA(i-13:0/0:0) + Isotetracosanoyl-CoA => PA(i-13:0/i-24:0) + Coenzyme A; enzyme: 1-Acyl-sn-glycerol-3-phosphate acyltransferase epsilon
4. Cytidine triphosphate + PA(i-13:0/i-24:0) => Pyrophosphate + CDP-DG(i-13:0/i-24:0); enzyme: Phosphatidate cytidylyltransferase 2
5. CDP-DG(i-13:0/i-24:0) + Glycerol 3-phosphate => PGP(i-13:0/i-24:0) + Cytidine monophosphate; enzyme: CDP-diacylglycerol--glycerol-3-phosphate 3-phosphatidyltransferase, mitochondrial

## Proteins
Glycerol-3-phosphate dehydrogenase [NAD(+)], cytoplasmic (Gpd1, P13707); Glycerol-3-phosphate dehydrogenase [NAD(+)], cytoplasmic (Gpd1, Q5DTS5); 1-Acyl-sn-glycerol-3-phosphate acyltransferase epsilon (Agpat5, Q9D1E8); 1-acyl-sn-glycerol-3-phosphate acyltransferase epsilon (Agpat5, Q8CGN6); Phosphatidate cytidylyltransferase 2 (Cds2, Q99L43); Phosphatidate cytidylyltransferase 2 (Cds2, Q6NSU1); CDP-diacylglycerol--glycerol-3-phosphate 3-phosphatidyltransferase, mitochondrial (Pgs1, Q8BHF7); CDP-diacylglycerol--glycerol-3-phosphate 3-phosphatidyltransferase, mitochondrial (Pgs1, Q8R4R7); Phosphatidylglycerophosphatase and protein-tyrosine phosphatase 1 (Ptpmt1, Q66GT5); Phosphatidylglycerophosphatase and protein-tyrosine phosphatase 1 (Ptpmt1, Q9D622); Glycerol-3-phosphate acyltransferase; Cardiolipin synthase

## Genes in the diagram
Gpam, Crls1

## Metabolites
CDP-DG(i-13:0/i-24:0); CDP-DG(i-19:0/a-25:0); Coenzyme A; Cytidine monophosphate; Cytidine triphosphate; Dihydroxyacetone phosphate; Glycerol 3-phosphate; Hydrogen Ion; Isotetracosanoyl-CoA; Isotridecanoyl-CoA; LysoPA(i-13:0/0:0); NAD; NADH; PA(i-13:0/i-24:0); PG(16:0/16:0); PGP(i-13:0/i-24:0); Phosphate; Pyrophosphate; Water